A KEGG organism pathway
Organism: Lactobacillus acidophilus FSI4 (Prokaryotes > Bacteria > Bacilli > Lactobacillus)
The steps and any description are KEGG's general ones. This genome's genes are matched to them by orthology.

Reactions:
* Succinate semialdehyde => Succinate. Succinate semialdehyde + NAD+ + H2O <=> Succinate + NADH + H+ (R00713, EC 1.2.1.16). Catalysed by succinate-semialdehyde dehydrogenase / glutarate-semialdehyde dehydrogenase: ssdh (SD55_1636).
* Succinate semialdehyde => Succinate. Succinate semialdehyde + NADP+ + H2O <=> Succinate + NADPH + H+ (R00714, EC 1.2.1.16, 1.2.1.79). Catalysed by succinate-semialdehyde dehydrogenase / glutarate-semialdehyde dehydrogenase: ssdh.
* L-Glutamate => L-Glutamine. ATP + L-Glutamate + Ammonia <=> ADP + Orthophosphate + L-Glutamine (R00253, EC 6.3.1.2). Catalysed by glutamine synthetase: glnA (SD55_1475).
* L-Glutamine => Ammonia + L-Glutamate. L-Glutamine + H2O <=> L-Glutamate + Ammonia (R00256, EC 3.5.1.2, 6.3.5.5). Catalysed by carbamoyl-phosphate synthase large subunit: carB1 (SD55_1152), carB2 (SD55_1362); carbamoyl-phosphate synthase small subunit: SD55_1153, carA (SD55_1363); phosphoribosylformylglycinamidine synthase subunit PurQ / glutaminase: purQ (SD55_1560).
* L-Glutamine => Carbamoyl phosphate. 2 ATP + L-Glutamine + HCO3- + H2O <=> 2 ADP + Orthophosphate + L-Glutamate + Carbamoyl phosphate (R00575, EC 6.3.5.5). Catalysed by carbamoyl-phosphate synthase large subunit: carB1, carB2; carbamoyl-phosphate synthase small subunit: SD55_1153, carA.
* L-Glutamine => D-Glucosamine 6-phosphate. L-Glutamine + D-Fructose 6-phosphate <=> L-Glutamate + D-Glucosamine 6-phosphate (R00768, EC 2.6.1.16). Catalysed by glutamine---fructose-6-phosphate transaminase (isomerizing): glmS (SD55_0489).
* L-Glutamine => 5-Phosphoribosylamine. 5-Phosphoribosylamine + Diphosphate + L-Glutamate <=> L-Glutamine + 5-Phospho-alpha-D-ribose 1-diphosphate + H2O (R01072, EC 2.4.2.14). Catalysed by amidophosphoribosyltransferase: purL1 (SD55_1558).
* L-Aspartate => L-Alanine. L-Aspartate <=> L-Alanine + CO2 (R00397, EC 4.1.1.12). Catalysed by aspartate 4-decarboxylase: SD55_1697.
* L-Aspartate => L-Asparagine. ATP + L-Aspartate + Ammonia <=> AMP + Diphosphate + L-Asparagine (R00483, EC 6.3.1.1). Catalysed by aspartate--ammonia ligase: asnA (SD55_1888).
* L-Asparagine => L-Aspartate. L-Asparagine + H2O <=> L-Aspartate + Ammonia (R00485, EC 3.5.1.1). Catalysed by L-asparaginase: ansA (SD55_1689).
* L-Aspartate <=> D-Aspartate (R00491, EC 5.1.1.13). Catalysed by aspartate racemase: SD55_1813.
* L-Aspartate <=> L-Asparagine. ATP + L-Aspartate + L-Glutamine + H2O <=> AMP + Diphosphate + L-Asparagine + L-Glutamate (R00578, EC 6.3.5.4). Catalysed by asparagine synthase (glutamine-hydrolysing): asnH (SD55_0155).
* L-Aspartate => N6-(1,2-Dicarboxyethyl)-AMP. GTP + IMP + L-Aspartate <=> GDP + Orthophosphate + N6-(1,2-Dicarboxyethyl)-AMP (R01135, EC 6.3.4.4). Catalysed by adenylosuccinate synthase: purA (SD55_1882).
* N6-(1,2-Dicarboxyethyl)-AMP => Fumarate. N6-(1,2-Dicarboxyethyl)-AMP <=> Fumarate + AMP (R01083, EC 4.3.2.2). Catalysed by adenylosuccinate lyase: purB (SD55_1881).
* L-Aspartate => N-Carbamoyl-L-aspartate. Carbamoyl phosphate + L-Aspartate <=> Orthophosphate + N-Carbamoyl-L-aspartate (R01397, EC 2.1.3.2). Catalysed by aspartate carbamoyltransferase catalytic subunit: pyrB (SD55_1365).

Name of this pathway: Alanine, aspartate and glutamate metabolism - Lactobacillus acidophilus FSI4
KEGG pathway laf00250
Class: Metabolism > Amino acid metabolism
